One subsystem of AGORA2 Staphylococcus aureus subsp aureus ECT R 2, a genome-scale metabolic model of Staphylococcus aureus subsp aureus ECT R 2, version 2.01: 24 reactions and 11 genes.

reaction | equation | compartment | EC | gene rule | PMID
Hydroxybenzoate octaprenyltransferase | 4-hydroxybenzoate + all-trans-Octaprenyl diphosphate => 3-Octaprenyl-4-hydroxybenzoate + Diphosphate | cytosol | 2.5.1.39 | - | -
Octaprenyl-hydroxybenzoate decarboxylase | 3-Octaprenyl-4-hydroxybenzoate + proton => 2-Octaprenylphenol + Carbon dioxide | cytosol | 4.1.1.- | - | -
2-Octaprenylphenol hydroxylase (anaerobic) | 2-Octaprenylphenol + 2 ATP + 3 Water + Nicotinamide adenine dinucleotide => 2-Octaprenyl-6-hydroxyphenol + 2 ADP + 3 proton + Nicotinamide adenine dinucleotide - reduced + 2 hydrogenphosphate | cytosol | - | - | -
2-octaprenyl-6-hydroxyphenol methylase | 2-Octaprenyl-6-hydroxyphenol + S-Adenosyl-L-methionine => 2-Octaprenyl-6-methoxyphenol + S-Adenosyl-L-homocysteine + proton | cytosol | 2.1.1.222, 2.1.1.64 | - | -
2-octaprenyl-6-methoxyphenol hydroxylase (anaerobic) | 2-Octaprenyl-6-methoxyphenol + 2 ATP + 3 Water + Nicotinamide adenine dinucleotide => 2-Octaprenyl-6-methoxy-1,4-benzoquinol + 2 ADP + 3 proton + Nicotinamide adenine dinucleotide - reduced + 2 hydrogenphosphate | cytosol | 1.14.13.- | - | -
2-Octaprenyl-6-methoxy-benzoquinol methylase | 2-Octaprenyl-6-methoxy-1,4-benzoquinol + S-Adenosyl-L-methionine => 2-Octaprenyl-3-methyl-6-methoxy- 1,4-benzoquinol + S-Adenosyl-L-homocysteine + proton | cytosol | 2.1.1.201 | - | -
2-Octaprenyl-3-methyl-6-methoxy-1,4-benzoquinol hydroxylase (anaerobic) | 2-Octaprenyl-3-methyl-6-methoxy- 1,4-benzoquinol + 2 ATP + 3 Water + Nicotinamide adenine dinucleotide => 2-Octaprenyl-3-methyl-5-hydroxy-6-methoxy-1,4-benzoquinol + 2 ADP + 3 proton + Nicotinamide adenine dinucleotide - reduced + 2 hydrogenphosphate | cytosol | 1.14.13.- | - | -
3-Dimethylubiquinonol 3-methyltransferase | 2-Octaprenyl-3-methyl-5-hydroxy-6-methoxy-1,4-benzoquinol + S-Adenosyl-L-methionine => S-Adenosyl-L-homocysteine + proton + Ubiquinol-8 | cytosol | 2.1.1.64 | - | -
S-adenosylmethione,2-demthylmenaquinone methyltransferase (menaquinone 7) | S-Adenosyl-L-homocysteine + Menaquinol 7 + Nicotinamide adenine dinucleotide phosphate => 2-Demethylmenaquinone 7 + S-Adenosyl-L-methionine + Nicotinamide adenine dinucleotide phosphate - reduced | cytosol | - | - | -
1,4-dihydroxy-2-naphthoate polyprenyltransferase | 2-Demethylmenaquinone 7 + Carbon dioxide + Nicotinamide adenine dinucleotide - reduced + Diphosphate => 1,4-Dihydroxy-2-naphthoate + all-trans-Heptaprenyl diphosphate + Nicotinamide adenine dinucleotide | cytosol | 2.5.1.74 | - | -
1,4-dihydroxy-2-naphthoate octaprenyltransferase | 1,4-Dihydroxy-2-naphthoate + all-trans-Octaprenyl diphosphate => 2-Demethylmenaquinone 8 + Carbon dioxide + proton + Diphosphate | cytosol | - | 889933.4.875.peg | -
S-adenosylmethione:2-demthylmenaquinone methyltransferase (menaquinone 8) | 2-Demethylmenaquinone 8 + S-Adenosyl-L-methionine <=> S-Adenosyl-L-homocysteine + proton + Menaquinone 8 | cytosol | - | 889933.4.226.peg or 889933.4.1302.peg | -
1,4-dihydroxy-2-naphthoate octaprenyltransferase | 1,4-Dihydroxy-2-naphthoate + proton + all-trans-Octaprenyl diphosphate => 2-Demethylmenaquinol 8 + Carbon dioxide + Diphosphate | cytosol | 2.5.1.74 | - | -
S-adenosylmethione:2-demthylmenaquinole methyltransferase (menaquinone 8) | 2-Demethylmenaquinol 8 + S-Adenosyl-L-methionine => S-Adenosyl-L-homocysteine + proton + Menaquinol 8 | cytosol | 2.1.1.163 | - | -
2 succinyl 6 hydroxy 2 4 cyclohexadiene 1 carboxylate synthase | 2-Oxoglutarate + proton + Isochorismate <=> 2-Succinyl-6-hydroxy-2,4-cyclohexadiene-1-carboxylate + Carbon dioxide + Pyruvate | cytosol | 4.2.99.20, 2.2.1.9 | - | -
O-succinylbenzoate-CoA synthase | 2-Succinyl-6-hydroxy-2,4-cyclohexadiene-1-carboxylate => Water + o-Succinylbenzoate | cytosol | 4.2.1.- | 889933.4.1609.peg | -
o-succinylbenzoate-CoA ligase | ATP + Coenzyme A + o-Succinylbenzoate => AMP + Diphosphate + O-Succinylbenzoyl-CoA | cytosol | 6.2.1.26 | 889933.4.1610.peg | -
1,4-dihydroxy-2-naphthoyl-CoA synthase | proton + O-Succinylbenzoyl-CoA => 1,4-Dihydroxy-2-naphthoyl-CoA + Water | cytosol | - | ECTR2_RS04755 | -
1,4-dihydroxy-2-naphthoyl-CoA hydrolase | 1,4-Dihydroxy-2-naphthoyl-CoA + Water => Coenzyme A + 1,4-Dihydroxy-2-naphthoate + proton | cytosol | - | - | -
naphthoate synthase | O-Succinylbenzoyl-CoA => Coenzyme A + 1,4-Dihydroxy-2-naphthoate | cytosol | 4.1.3.36 | 889933.4.879.peg | -
4-hydroxybenzoate:pyruvate ligase, reversible | 4-hydroxybenzoate + Pyruvate <=> chorismate | cytosol | - | - | -
isochorismate synthase | chorismate <=> Isochorismate | cytosol | 5.4.99.6 | 889933.4.876.peg | -
2-succinyl-5-enolpyruvyl-6-hydroxy-3-cyclohexene-1-carboxylic-acid synthase | 2-Oxoglutarate + proton + Isochorismate => 2-Succinyl-5-enolpyruvyl-6-hydroxy-3-cyclohexene-1-carboxylate + Carbon dioxide | cytosol | 2.2.1.9 | 889933.4.877.peg | -
2-succinyl-6-hydroxy-2,4-cyclohexadiene-1-carboxylate synthase | 2-Succinyl-5-enolpyruvyl-6-hydroxy-3-cyclohexene-1-carboxylate => 2-Succinyl-6-hydroxy-2,4-cyclohexadiene-1-carboxylate + Pyruvate | cytosol | 4.2.99.20 | 889933.4.878.peg or 889933.4.1168.peg | -

Genes: 889933.4.226.peg, 889933.4.1302.peg, 889933.4.875.peg, ECTR2_RS04755, 889933.4.876.peg, 889933.4.879.peg, 889933.4.877.peg, 889933.4.878.peg, 889933.4.1168.peg, 889933.4.1610.peg, 889933.4.1609.peg

Subsystem: Ubiquinone and other terpenoid-quinone biosynthesis